AGORA2 Escherichia coli O26 H11 str CVM10021: Fructose and mannose metabolism
Organism: Escherichia coli O26 H11 str CVM10021
19 reactions and 19 genes.

- D-Fructose 1-phosphate ⇌ Dihydroxyacetone phosphate + D-Glyceraldehyde in the cytosol. D-Fructose 1-Phosphate D-Glyceraldehyde-3-Phosphate-Lyase (EC 4.1.2.13), encoded by BC55_RS24225 or BC55_RS33620. Rhea 30854; KEGG R02568; MetaNetX MNXR99460.
- L-Fuculose 1-phosphate ⇌ Dihydroxyacetone phosphate + (S)-lactaldehyde in the cytosol. L-fuculose 1-phosphate aldolase (EC 4.1.2.17), encoded by BC55_RS14225. MetaNetX MNXR82812.
- L-Rhamnulose 1-phosphate ⇌ Dihydroxyacetone phosphate + (S)-lactaldehyde in the cytosol. Rhamnulose-1-phosphate aldolase (EC 4.1.2.19), encoded by BC55_RS12675. MetaNetX MNXR84117.
- L-fucose ⇌ L-fuculose in the cytosol. L-fucose isomerase (EC 5.3.1.25), encoded by BC55_RS14215. MetaNetX MNXR2192.
- ATP + L-fuculose → ADP + L-Fuculose 1-phosphate + H+ in the cytosol. L-fuculokinase (EC 2.7.1.51), encoded by BC55_RS14210. MetaNetX MNXR2193.
- ATP + D-Mannose → ADP + H+ + D-Mannose 6-phosphate in the cytosol. Hexokinase (D-Mannose:ATP) (EC 2.7.1.1, 2.7.1.7), no gene assigned. Rhea 11031; KEGG R01326; MetaNetX MNXR95795.
- D-Mannose 6-phosphate ⇌ D-Fructose 6-phosphate in the cytosol. Mannose-6-Phosphate Isomerase (EC 5.3.1.8), encoded by BC55_RS16320 or BC55_RS19965. KEGG R01819; MetaNetX MNXR101382.
- D-Mannitol 1-phosphate + NAD+ ⇌ D-Fructose 6-phosphate + H+ + NADH in the cytosol. mannitol-1-phosphate 5-dehydrogenase (EC 1.1.1.17), encoded by BC55_RS01255. MetaNetX MNXR83262.
- NAD+ + D-Sorbitol 6-phosphate ⇌ D-Fructose 6-phosphate + H+ + NADH in the cytosol. sorbitol-6-phosphate dehydrogenase (EC 1.1.1.140), encoded by BC55_RS14745 or BC55_RS26495. MetaNetX MNXR84172.
- D-Mannose 1-phosphate ⇌ D-Mannose 6-phosphate in the cytosol. Phosphomannomutase (EC 5.4.2.8), encoded by BC55_RS16315. Rhea 11143; KEGG R01818; MetaNetX MNXR101729.
- GDP + H+ + D-Mannose 1-phosphate → GDP-alpha-D-mannose(2-) + phosphate in the cytosol. Mannose-1-Phosphate Guanylyltransferase (GDP) (EC 2.7.7.22), encoded by BC55_RS16320. Rhea 12908; KEGG R00883; MetaNetX MNXR101376.
- GDP-alpha-D-mannose(2-) → GDP-4-dehydro-6-deoxy-alpha-D-mannose(2-) + H2O in the cytosol. GDP-D-Mannose Dehydratase (EC 4.2.1.47), encoded by BC55_RS16340. Rhea 23823; KEGG R00888; MetaNetX MNXR100377.
- GDP-4-dehydro-6-deoxy-alpha-D-mannose(2-) + H+ + NADPH → GDP-L-fucose(2-) + NADP+ in the cytosol. GDP-L-Fucose Synthase (EC 1.1.1.271), encoded by BC55_RS16335. Rhea 18888; KEGG R05692; MetaNetX MNXR100108.
- H2O + mannotriose (beta-1,4) ⇌ D-Galactose + Melibiose in the cytosol. Alpha-galactosidase (EC 3.2.1.22), encoded by BC55_RS26975. MetaNetX MNXR79744.
- L-Rhamnose ⇌ L-Rhamnulose in the cytosol. L-rhamnose isomerase (EC 5.3.1.14), encoded by BC55_RS12680. MetaNetX MNXR4630.
- ATP + L-Rhamnulose → ADP + H+ + L-Rhamnulose 1-phosphate in the cytosol. rhamnulokinase (EC 2.7.1.5), encoded by BC55_RS12685. MetaNetX MNXR4631.
- NADPH + L-Sorbose 1-phosphate ⇌ NADP+ + D-Sorbitol 6-phosphate in the cytosol. L-sorbose 1-phosphate reductase (EC 1.1.1.-), encoded by BC55_RS26475. MetaNetX MNXR59462.
- D-glucose ⇌ D-Fructose in the cytosol. xylose isomerase (EC 5.3.1.5), encoded by BC55_RS16935. MetaNetX MNXR93649.
- ATP + D-Fructose → ADP + D-Fructose 6-phosphate + H+ in the cytosol. Hexokinase (D-Fructose:ATP) (EC 2.7.1.1, 2.7.1.4), no gene assigned. KEGG R00867; MetaNetX MNXR100614.